One subsystem of Path2Models BMID000000140389, a genome-scale metabolic model of Brucella suis VBI22: 13 reactions and 18 genes.
The model assigns no subsystems; reactions are grouped by the KEGG pathway of their KEGG reaction, so a group may be only a fragment of its pathway. Arrows are two-way because the pipeline did not curate directions.

1. alpha-D-Glucose 1-phosphate 1,6-phosphomutase, EC 5.4.2.10, 5.4.2.2, 5.4.2.5, 5.4.2.6, 5.4.2.8
   alpha-D-glucose 6-phosphate(2-) <=> alpha-D-glucose 1-phosphate(2-)  (intracellular)
   Genes: BSVBI22_A0058 or MetaCyc_GJTI_2574_MONOMER or MetaCyc_GJTI_59_MONOMER

2. UTP:alpha-D-glucose-1-phosphate uridylyltransferase, EC 2.7.7.9
   H(+) + diphosphate(3-) + UDP-D-glucose(2-) <=> H(+) + UTP (3-) + alpha-D-glucose 1-phosphate(2-)  (intracellular)
   Genes: BSVBI22_B0071 or MetaCyc_GJTI_2300_MONOMER

3. UDP-glucose:alpha-D-galactose-1-phosphate uridylyltransferase, EC 2.7.7.12
   alpha-D-galactose 1-phosphate(2-) + UDP-D-glucose(2-) <=> alpha-D-glucose 1-phosphate(2-) + UDP-alpha-D-galactose  (intracellular)

4. UDP-glucose 4-epimerase, EC 5.1.3.2
   UDP-D-glucose(2-) <=> UDP-alpha-D-galactose  (intracellular)
   Genes: BSVBI22_A0711 or BSVBI22_A1062 or BSVBI22_B0537 or MetaCyc_GJTI_2767_MONOMER or MetaCyc_GJTI_1080_MONOMER

5. UDP-D-galactopyranose furanomutase, EC 5.4.99.9
   UDP-alpha-D-galactose <=> UDP-alpha-D-galactofuranose  (intracellular)

6. ATP:alpha-D-glucose 6-phosphotransferase, EC 2.7.1.1, 2.7.1.2
   H(+) + alpha-D-glucose 6-phosphate(2-) + ADP <=> ATP + alpha-D-glucose  (intracellular)
   Genes: BSVBI22_B1040

7. alpha-D-Glucose 6-phosphate phosphohydrolase, EC 3.1.3.9
   H2O + alpha-D-glucose 6-phosphate(2-) <=> phosphate + alpha-D-glucose  (intracellular)
   Genes: BSVBI22_B1040

8. 2-dehydro-3-deoxy-D-galactonate-6-phosphate D-glyceraldehyde-3-phosphate-lyase (pyruvate-forming), EC 4.1.2.21
   pyruvate + D-glyceraldehyde 3-phosphate <=> 6-phosphonato-2-dehydro-3-deoxy-D-galactate(3-)  (intracellular)
   Genes: BSVBI22_B0929 or MetaCyc_GJTI_3165_MONOMER

9. ATP:2-dehydro-3-deoxy-galactonokinase, EC 2.7.1.58
   H(+) + ADP + 6-phosphonato-2-dehydro-3-deoxy-D-galactate(3-) <=> 2-dehydro-3-deoxy-D-galactonate + ATP  (intracellular)
   Genes: BSVBI22_B0930 or MetaCyc_GJTI_3166_MONOMER

10. D-Galactonate hydro-lyase, EC 4.2.1.6
   D-galactonate <=> 2-dehydro-3-deoxy-D-galactonate + H2O  (intracellular)
   Genes: MetaCyc_GJTI_241_MONOMER

11. D-Galactose:NAD+ 1-oxidoreductase, EC 1.1.1.48
   H(+) + NADH(2-) + D-galactono-1,4-lactone <=> NAD(+) + D-galactopyranose  (intracellular)
   Genes: BSVBI22_B0932

12. D-Galactose:NADP+ 1-oxidoreductase, EC 1.1.1.120, 1.1.1.48
   H(+) + D-galactono-1,4-lactone + NADPH <=> NADP(+) + D-galactopyranose  (intracellular)
   Genes: BSVBI22_B0932

13. N-acetyl-D-galactosamine 6-phosphate amidohydrolase, EC 3.5.1.25
   H2O + N-acetyl-D-galactosamine 6-phosphate <=> acetate + D-galactosamine 6-phosphate  (intracellular)
   Genes: MetaCyc_GJTI_3138_MONOMER

Subsystem: Galactose metabolism